A KEGG organism pathway
Organism: Brevibacillus brevis (Prokaryotes > Bacteria > Bacilli > Brevibacillus) (part 1 of 2)
Genes are placed on KEGG's reference pathway by orthology. The organism may not use every step.

[Reaction sequence 1]
1. D-Fructose 6-phosphate + D-Glyceraldehyde 3-phosphate <=> D-Erythrose 4-phosphate + D-Xylulose 5-phosphate (R01067, EC 2.2.1.1). Catalysed by transketolase: tktA (BBR47_42980).
2. D-Erythrose 4-phosphate + D-Fructose 6-phosphate <=> Sedoheptulose 7-phosphate + D-Glyceraldehyde 3-phosphate. Sedoheptulose 7-phosphate + D-Glyceraldehyde 3-phosphate <=> D-Erythrose 4-phosphate + D-Fructose 6-phosphate (R08575, EC 2.2.1.2). Catalysed by transaldolase: tal (BBR47_54880).
3. Sedoheptulose 7-phosphate + D-Glyceraldehyde 3-phosphate <=> D-Ribose 5-phosphate + D-Xylulose 5-phosphate (R01641, EC 2.2.1.1). Catalysed by transketolase: tktA.
4. D-Xylulose 5-phosphate <=> D-Ribulose 5-phosphate. D-Ribulose 5-phosphate <=> D-Xylulose 5-phosphate (R01529, EC 5.1.3.1). Catalysed by ribulose-phosphate 3-epimerase: rpe (BBR47_37230).
5. D-Ribulose 5-phosphate <=> D-Ribose 5-phosphate. D-Ribose 5-phosphate <=> D-Ribulose 5-phosphate (R01056, EC 5.3.1.6). Catalysed by ribose 5-phosphate isomerase B: rpiB (BBR47_54710).

[Reaction sequence 2]
1. Sulfate <=> Adenylyl sulfate. ATP + Sulfate <=> Diphosphate + Adenylyl sulfate (R00529, EC 2.7.7.4). Catalysed by sulfate adenylyltransferase: sat (BBR47_16160), sat (BBR47_42660).
2. Adenylyl sulfate <=> 3'-Phosphoadenylyl sulfate. ATP + Adenylyl sulfate <=> ADP + 3'-Phosphoadenylyl sulfate (R00509, EC 2.7.1.25). Catalysed by adenylylsulfate kinase: cysC (BBR47_42650).
3. 3'-Phosphoadenylyl sulfate <=> Sulfite. Thioredoxin + 3'-Phosphoadenylyl sulfate <=> Thioredoxin disulfide + Sulfite + Adenosine 3',5'-bisphosphate (R02021, EC 1.8.4.8). Catalysed by phosphoadenosine phosphosulfate reductase: BBR47_16150, cysH (BBR47_42670).
4. Sulfite <=> Hydrogen sulfide. Hydrogen sulfide + 3 NADP+ + 3 H2O <=> Sulfite + 3 NADPH + 3 H+ (R00858, EC 1.8.1.2). Catalysed by sulfite reductase (NADPH) flavoprotein alpha-component: cysJ (BBR47_58500); sulfite reductase (NADPH) hemoprotein beta-component: cysI (BBR47_58490).

[Reaction sequence 3]
1. Acetyl-CoA <=> Acetyl phosphate. Acetyl-CoA + Orthophosphate <=> CoA + Acetyl phosphate (R00230, EC 2.3.1.8). Catalysed by putative phosphotransacetylase: BBR47_56230.
2. Acetyl phosphate <=> Acetate. ATP + Acetate <=> ADP + Acetyl phosphate (R00315, EC 2.7.2.1). Catalysed by acetate kinase: ackA (BBR47_49500).

[Reaction sequence 4 (genes listed for only part of it)]
1. CO2 + D-Ribulose 1,5-bisphosphate <=> 3-Phospho-D-glycerate. Reaction R00024. No gene is listed for this step.
2. 3-Phospho-D-glycerate <=> 3-Phospho-D-glyceroyl phosphate. ATP + 3-Phospho-D-glycerate <=> ADP + 3-Phospho-D-glyceroyl phosphate (R01512, EC 2.7.2.3). Catalysed by phosphoglycerate kinase: pgk (BBR47_52380).
3. 3-Phospho-D-glyceroyl phosphate <=> D-Glyceraldehyde 3-phosphate. D-Glyceraldehyde 3-phosphate + Orthophosphate + NAD+ <=> 3-Phospho-D-glyceroyl phosphate + NADH + H+ (R01061, EC 1.2.1.12, 1.2.1.59). Catalysed by glyceraldehyde 3-phosphate dehydrogenase (phosphorylating): gapA (BBR47_52390); glyceraldehyde-3-phosphate dehydrogenase (NAD(P)+) (phosphorylating): gapB (BBR47_14090). Alternatively: D-Glyceraldehyde 3-phosphate + Orthophosphate + NADP+ <=> 3-Phospho-D-glyceroyl phosphate + NADPH + H+ (R01063, EC 1.2.1.59). Catalysed by glyceraldehyde-3-phosphate dehydrogenase (NAD(P)+) (phosphorylating): gapB.
4. D-Glyceraldehyde 3-phosphate <=> Glycerone phosphate (R01015, EC 5.3.1.1). Catalysed by triosephosphate isomerase (TIM): tpiA (BBR47_52370).
5. D-Glyceraldehyde 3-phosphate + Glycerone phosphate <=> D-Fructose 1,6-bisphosphate. D-Fructose 1,6-bisphosphate <=> Glycerone phosphate + D-Glyceraldehyde 3-phosphate (R01068, EC 4.1.2.13). Catalysed by fructose-bisphosphate aldolase, class II: fba (BBR47_54890).
6. D-Fructose 1,6-bisphosphate <=> D-Fructose 6-phosphate. D-Fructose 1,6-bisphosphate + H2O <=> D-Fructose 6-phosphate + Orthophosphate (R00762, EC 3.1.3.11). Catalysed by fructose-1,6-bisphosphatase II: glpX (BBR47_47960), glpX (BBR47_54860).
7. D-Fructose 6-phosphate + D-Glyceraldehyde 3-phosphate <=> D-Erythrose 4-phosphate + D-Xylulose 5-phosphate. Reaction R01067 (tktA), as in step 1 of reaction sequence 1.
8. D-Erythrose 4-phosphate + Glycerone phosphate <=> Sedoheptulose 1,7-bisphosphate. Sedoheptulose 1,7-bisphosphate <=> Glycerone phosphate + D-Erythrose 4-phosphate (R01829, EC 4.1.2.13). Catalysed by fructose-bisphosphate aldolase, class II: fba.
9. From the product of step 7: D-Erythrose 4-phosphate + D-Fructose 6-phosphate <=> Sedoheptulose 7-phosphate + D-Glyceraldehyde 3-phosphate. Reaction R08575 (tal), as in step 2 of reaction sequence 1.
10. From the product of step 8: Sedoheptulose 1,7-bisphosphate <=> Sedoheptulose 7-phosphate. Reaction R01845. No gene is listed for this step.
11. Sedoheptulose 7-phosphate + D-Glyceraldehyde 3-phosphate <=> D-Ribose 5-phosphate + D-Xylulose 5-phosphate. Reaction R01641 (tktA), as in step 3 of reaction sequence 1.
12. D-Ribose 5-phosphate <=> D-Ribulose 5-phosphate. Reaction R01056 (rpiB), as in step 5 of reaction sequence 1.
13. From the product of step 11: D-Xylulose 5-phosphate <=> D-Ribulose 5-phosphate. Reaction R01529 (rpe), as in step 4 of reaction sequence 1.
14. D-Ribulose 5-phosphate <=> D-Ribulose 1,5-bisphosphate. Reaction R01523. No gene is listed for this step.

[Reaction sequence 5 (genes listed for only part of it)]
1. beta-D-Glucose 6-phosphate <=> D-Glucono-1,5-lactone 6-phosphate. beta-D-Glucose 6-phosphate + NADP+ <=> D-Glucono-1,5-lactone 6-phosphate + NADPH + H+ (R02736, EC 1.1.1.363, 1.1.1.49). Catalysed by glucose-6-phosphate 1-dehydrogenase: zwf (BBR47_37600). Alternatively: beta-D-Glucose 6-phosphate + NAD+ <=> D-Glucono-1,5-lactone 6-phosphate + NADH + H+ (R10907, EC 1.1.1.363). Catalysed by glucose-6-phosphate 1-dehydrogenase: zwf.
2. D-Glucono-1,5-lactone 6-phosphate <=> 6-Phospho-D-gluconate. Reaction R02035. No gene is listed for this step.
3. 6-Phospho-D-gluconate <=> D-Ribulose 5-phosphate. 6-Phospho-D-gluconate + NADP+ <=> D-Ribulose 5-phosphate + CO2 + NADPH + H+ (R01528, EC 1.1.1.44). Catalysed by 6-phosphogluconate dehydrogenase: BBR47_27330. Alternatively: 6-Phospho-D-gluconate + NAD+ <=> D-Ribulose 5-phosphate + CO2 + NADH + H+ (R10221, EC 1.1.1.343). Catalysed by 6-phosphogluconate dehydrogenase: BBR47_27330.
4. D-Ribulose 5-phosphate <=> D-Xylulose 5-phosphate. Reaction R01529 (rpe), as in step 4 of reaction sequence 1.
5. From the product of step 3: D-Ribulose 5-phosphate <=> D-Ribose 5-phosphate. Reaction R01056 (rpiB), as in step 5 of reaction sequence 1.
6. D-Ribose 5-phosphate + D-Xylulose 5-phosphate <=> Sedoheptulose 7-phosphate + D-Glyceraldehyde 3-phosphate. Reaction R01641 (tktA), as in step 3 of reaction sequence 1.
7. Sedoheptulose 7-phosphate + D-Glyceraldehyde 3-phosphate <=> D-Erythrose 4-phosphate + D-Fructose 6-phosphate. Reaction R08575 (tal), as in step 2 of reaction sequence 1.
8. D-Erythrose 4-phosphate + D-Xylulose 5-phosphate <=> D-Fructose 6-phosphate + D-Glyceraldehyde 3-phosphate. Reaction R01067 (tktA), as in step 1 of reaction sequence 1.
9. D-Fructose 6-phosphate <=> alpha-D-Glucose 6-phosphate. alpha-D-Glucose 6-phosphate <=> D-Fructose 6-phosphate (R13199, EC 5.3.1.9). Catalysed by glucose-6-phosphate isomerase: pgi (BBR47_08920); glucose/mannose-6-phosphate isomerase: pgi (BBR47_58110).
10. alpha-D-Glucose 6-phosphate <=> beta-D-Glucose 6-phosphate (R02739, EC 5.3.1.9). Catalysed by glucose-6-phosphate isomerase: pgi; glucose/mannose-6-phosphate isomerase: pgi.

[Reaction sequence 6 (genes listed for only part of it)]
1. Acetyl-CoA <=> Pyruvate. 2 Reduced ferredoxin + Acetyl-CoA + CO2 + 2 H+ <=> 2 Oxidized ferredoxin + Pyruvate + CoA (R01196, EC 1.2.7.11). Catalysed by 2-oxoglutarate/2-oxoacid ferredoxin oxidoreductase subunit alpha: BBR47_33900; 2-oxoglutarate/2-oxoacid ferredoxin oxidoreductase subunit beta: BBR47_33890.
2. Pyruvate <=> Phosphoenolpyruvate. Reaction R00199 or R00206. No gene is listed for this step.
3. Phosphoenolpyruvate <=> Oxaloacetate. Reaction R00345. No gene is listed for this step.
- Alternative to steps 2-3: Pyruvate <=> Oxaloacetate. ATP + Pyruvate + HCO3- <=> ADP + Orthophosphate + Oxaloacetate (R00344, EC 6.4.1.1). Catalysed by pyruvate carboxylase: pycA (BBR47_40960).
4. Oxaloacetate <=> (S)-Malate. (S)-Malate + NAD+ <=> Oxaloacetate + NADH + H+ (R00342, EC 1.1.1.37). Catalysed by malate dehydrogenase: mdh (BBR47_13910), mdh (BBR47_56130).
5. (S)-Malate <=> Fumarate. (S)-Malate <=> Fumarate + H2O (R01082, EC 4.2.1.2). Catalysed by fumarate hydratase, class I: fumA (BBR47_21570); fumarate hydratase, class II: fumC (BBR47_56800).
6. Fumarate <=> Succinate. Quinone + Succinate <=> Hydroquinone + Fumarate (R02164, EC 1.3.5.1). Catalysed by succinate dehydrogenase flavoprotein subunit: sdhA (BBR47_16840); succinate dehydrogenase iron-sulfur subunit: sdhB (BBR47_16850); succinate dehydrogenase cytochrome b subunit: sdhC (BBR47_16830).
7. Succinate <=> Succinyl-CoA. ATP + Succinate + CoA <=> ADP + Orthophosphate + Succinyl-CoA (R00405, EC 6.2.1.5). Catalysed by succinyl-CoA synthetase alpha subunit: sucD (BBR47_34940); succinyl-CoA synthetase beta subunit: sucC (BBR47_34950).
8. Succinyl-CoA <=> 2-Oxoglutarate. 2 Reduced ferredoxin + Succinyl-CoA + CO2 + 2 H+ <=> 2 Oxidized ferredoxin + 2-Oxoglutarate + CoA (R01197, EC 1.2.7.11, 1.2.7.3). Catalysed by 2-oxoglutarate/2-oxoacid ferredoxin oxidoreductase subunit alpha: BBR47_33900; 2-oxoglutarate/2-oxoacid ferredoxin oxidoreductase subunit beta: BBR47_33890.
9. 2-Oxoglutarate <=> Isocitrate. Isocitrate + NADP+ <=> 2-Oxoglutarate + CO2 + NADPH + H+ (R00267, EC 1.1.1.42). Catalysed by isocitrate dehydrogenase: icd (BBR47_13900).
10. Isocitrate <=> cis-Aconitate. Isocitrate <=> cis-Aconitate + H2O (R01900, EC 4.2.1.3). Catalysed by aconitate hydratase A / 2-methylisocitrate dehydratase: acoN (BBR47_41960).
11. cis-Aconitate <=> Citrate. Citrate <=> cis-Aconitate + H2O (R01325, EC 4.2.1.3). Catalysed by aconitate hydratase A / 2-methylisocitrate dehydratase: acoN.
12. Citrate <=> (3S)-Citryl-CoA. Reaction R01322. No gene is listed for this step.
13. (3S)-Citryl-CoA <=> Oxaloacetate + Acetyl-CoA. Reaction R00354. No gene is listed for this step.

[Reaction sequence 7 (genes listed for only part of it)]
1. Catechol <=> 2-Hydroxymuconate semialdehyde. Reaction R00816. No gene is listed for this step.
2. 2-Hydroxymuconate semialdehyde <=> 2-Hydroxymuconate. 2-Hydroxymuconate semialdehyde + NAD+ + H2O <=> 2-Hydroxymuconate + NADH + H+ (R02762, EC 1.2.1.85). Catalysed by aminomuconate-semialdehyde/2-hydroxymuconate-6-semialdehyde dehydrogenase: dhaS (BBR47_29750).
3. 2-Hydroxymuconate <=> gamma-Oxalocrotonate (R03966, EC 5.3.2.6). Catalysed by 4-oxalocrotonate tautomerase: pptA (BBR47_19320).
4. gamma-Oxalocrotonate <=> 2-Hydroxy-2,4-pentadienoate. gamma-Oxalocrotonate <=> 2-Hydroxy-2,4-pentadienoate + CO2 (R02602, EC 4.1.1.77). Catalysed by 2-oxo-3-hexenedioate decarboxylase: BBR47_29790.
5. 2-Hydroxy-2,4-pentadienoate <=> 4-Hydroxy-2-oxopentanoate. 2-Hydroxy-2,4-pentadienoate + H2O <=> 4-Hydroxy-2-oxopentanoate (R02601, EC 4.2.1.80). Catalysed by 2-keto-4-pentenoate hydratase: BBR47_29760.
6. 4-Hydroxy-2-oxopentanoate <=> Pyruvate + Acetaldehyde. Acetaldehyde + Pyruvate <=> 4-Hydroxy-2-oxopentanoate (R00750, EC 4.1.3.39). Catalysed by 4-hydroxy 2-oxovalerate aldolase: BBR47_29780.
7. Acetaldehyde <=> Acetyl-CoA. Acetaldehyde + CoA + NAD+ <=> Acetyl-CoA + NADH + H+ (R00228, EC 1.2.1.10). Catalysed by acetaldehyde dehydrogenase (acetylating): BBR47_56250; acetaldehyde dehydrogenase: BBR47_29770.
8. New starting compound: 4-Methylcatechol <=> 2-Hydroxy-5-methyl-cis,cis-muconic semialdehyde. Reaction R05295. No gene is listed for this step.
9. 2-Hydroxy-5-methyl-cis,cis-muconic semialdehyde <=> 2-Hydroxy-5-methyl-cis,cis-muconate. 2-Hydroxy-5-methyl-cis,cis-muconic semialdehyde + NAD+ + H2O <=> 2-Hydroxy-5-methyl-cis,cis-muconate + NADH + H+ (R05353, EC 1.2.1.85). Catalysed by aminomuconate-semialdehyde/2-hydroxymuconate-6-semialdehyde dehydrogenase: dhaS.
10. 2-Hydroxy-5-methyl-cis,cis-muconate <=> 2-Oxo-5-methyl-cis-muconate (R05389, EC 5.3.2.6). Catalysed by 4-oxalocrotonate tautomerase: pptA.
11. 2-Oxo-5-methyl-cis-muconate <=> 2-Hydroxy-cis-hex-2,4-dienoate. 2-Oxo-5-methyl-cis-muconate <=> 2-Hydroxy-cis-hex-2,4-dienoate + CO2 (R05374, EC 4.1.1.77). Catalysed by 2-oxo-3-hexenedioate decarboxylase: BBR47_29790.
12. 2-Hydroxy-cis-hex-2,4-dienoate <=> 4-Hydroxy-2-oxohexanoic acid. Reaction R05864. No gene is listed for this step.
13. 4-Hydroxy-2-oxohexanoic acid <=> Pyruvate + Propanal. Reaction R05298. No gene is listed for this step.
14. Propanal <=> Propanoyl-CoA. Reaction R09097. No gene is listed for this step.

[Reaction sequence 8 (genes listed for only part of it)]
1. Phenylacetic acid <=> Phenylacetyl-CoA. ATP + Phenylacetic acid + CoA <=> AMP + Diphosphate + Phenylacetyl-CoA (R02539, EC 6.2.1.30). Catalysed by phenylacetate-CoA ligase: paaK (BBR47_50030).
2. Phenylacetyl-CoA <=> 2-(1,2-Epoxy-1,2-dihydrophenyl)acetyl-CoA. Phenylacetyl-CoA + Oxygen + NADPH + H+ <=> 2-(1,2-Epoxy-1,2-dihydrophenyl)acetyl-CoA + H2O + NADP+ (R09838, EC 1.14.13.149). Catalysed by ring-1,2-phenylacetyl-CoA epoxidase subunit PaaA: paaA (BBR47_49880); ring-1,2-phenylacetyl-CoA epoxidase subunit PaaB: paaB (BBR47_49870); ring-1,2-phenylacetyl-CoA epoxidase subunit PaaC: paaC (BBR47_49860); ring-1,2-phenylacetyl-CoA epoxidase subunit PaaD: paaD (BBR47_49850).
3. 2-(1,2-Epoxy-1,2-dihydrophenyl)acetyl-CoA <=> 2-Oxepin-2(3H)-ylideneacetyl-CoA (R09837, EC 5.3.3.18). Catalysed by 2-(1,2-epoxy-1,2-dihydrophenyl)acetyl-CoA isomerase: BBR47_28540, BBR47_37400, paaG (BBR47_50010).
4. 2-Oxepin-2(3H)-ylideneacetyl-CoA <=> 3-Oxo-5,6-dehydrosuberyl-CoA semialdehyde. Reaction R09836. No gene is listed for this step.
5. 3-Oxo-5,6-dehydrosuberyl-CoA semialdehyde <=> 3-Oxo-5,6-dehydrosuberyl-CoA. Reaction R09820. No gene is listed for this step.
6. 3-Oxo-5,6-dehydrosuberyl-CoA <=> 5-Carboxy-2-pentenoyl-CoA. 3-Oxo-5,6-dehydrosuberyl-CoA + CoA <=> 5-Carboxy-2-pentenoyl-CoA + Acetyl-CoA (R09839, EC 2.3.1.223). Catalysed by 2-(1,2-epoxy-1,2-dihydrophenyl)acetyl-CoA isomerase: BBR47_28540, BBR47_37400, paaG.
7. 5-Carboxy-2-pentenoyl-CoA <=> (3S)-3-Hydroxyadipyl-CoA. 5-Carboxy-2-pentenoyl-CoA + H2O <=> (3S)-3-Hydroxyadipyl-CoA (R06942, EC 4.2.1.17). Catalysed by enoyl-CoA hydratase: paaF (BBR47_50020).
8. (3S)-3-Hydroxyadipyl-CoA <=> 3-Oxoadipyl-CoA. (3S)-3-Hydroxyadipyl-CoA + NAD+ <=> 3-Oxoadipyl-CoA + NADH + H+ (R06941, EC 1.1.1.157). Catalysed by 3-hydroxybutyryl-CoA dehydrogenase: BBR47_11730, BBR47_49990, paaH (BBR47_50000), mmgB (BBR47_54980).
9. 3-Oxoadipyl-CoA <=> Succinyl-CoA. Succinyl-CoA + Acetyl-CoA <=> CoA + 3-Oxoadipyl-CoA (R00829, EC 2.3.1.16). Catalysed by acetyl-CoA acyltransferase: fadA (BBR47_48980).

[Reaction sequence 9 (genes listed for only part of it)]
1. Oxaloacetate + Propanoyl-CoA <=> 2-Methylcitrate. 2-Methylcitrate + CoA <=> Propanoyl-CoA + Oxaloacetate + H2O (R00931, EC 2.3.3.5). Catalysed by 2-methylcitrate synthase: citZ (BBR47_13890).
2. 2-Methylcitrate <=> 2-Methyl-trans-aconitate. Reaction R11263. No gene is listed for this step.
3. 2-Methyl-trans-aconitate <=> (Z)-But-2-ene-1,2,3-tricarboxylate. Reaction R11264. No gene is listed for this step.
4. (Z)-But-2-ene-1,2,3-tricarboxylate <=> (2S,3R)-3-Hydroxybutane-1,2,3-tricarboxylate. (2S,3R)-3-Hydroxybutane-1,2,3-tricarboxylate <=> (Z)-But-2-ene-1,2,3-tricarboxylate + H2O (R04425, EC 4.2.1.99). Catalysed by aconitate hydratase A / 2-methylisocitrate dehydratase: acoN.
5. (2S,3R)-3-Hydroxybutane-1,2,3-tricarboxylate <=> Succinate. (2S,3R)-3-Hydroxybutane-1,2,3-tricarboxylate <=> Pyruvate + Succinate (R00409, EC 4.1.3.30). Catalysed by isocitrate/methylisocitrate lyase: aceA (BBR47_00200).
6. Succinate <=> Fumarate. Reaction R02164 (sdhA, sdhB, sdhC), as in step 6 of reaction sequence 6.
7. Fumarate <=> (S)-Malate. Reaction R01082 (fumA, fumC), as in step 5 of reaction sequence 6.
8. (S)-Malate <=> Oxaloacetate. Reaction R00342 (mdh), as in step 4 of reaction sequence 6. Alternatively: (S)-Malate + Quinone <=> Oxaloacetate + Hydroquinone (R00361, EC 1.1.5.4). Catalysed by malate dehydrogenase (quinone): mqo (BBR47_58450).

[Reaction sequence 10 (genes listed for only part of it)]
1. Phosphoenolpyruvate <=> (2R)-O-Phospho-3-sulfolactate. (2R)-O-Phospho-3-sulfolactate <=> Sulfite + Phosphoenolpyruvate (R07476, EC 4.4.1.19). Catalysed by phosphosulfolactate synthase: comA (BBR47_23190).
2. (2R)-O-Phospho-3-sulfolactate <=> (2R)-3-Sulfolactate. (2R)-O-Phospho-3-sulfolactate + H2O <=> (2R)-3-Sulfolactate + Orthophosphate (R05789, EC 3.1.3.71). Catalysed by 2-phosphosulfolactate phosphatase: comB (BBR47_23180), BBR47_30720.
3. (2R)-3-Sulfolactate <=> 3-Sulfopyruvate. (2R)-3-Sulfolactate + NAD+ <=> 3-Sulfopyruvate + NADH + H+ (R07136, EC 1.1.1.37). Catalysed by malate dehydrogenase: mdh.
4. 3-Sulfopyruvate <=> Sulfoacetaldehyde. Reaction R05774. No gene is listed for this step.
5. Sulfoacetaldehyde <=> Coenzyme M. Reaction R09153. No gene is listed for this step.

[Further reactions]
- Acetyl-CoA <=> Malonyl-CoA. ATP + Acetyl-CoA + HCO3- <=> ADP + Orthophosphate + Malonyl-CoA (R00742, EC 6.4.1.2). Catalysed by acetyl-CoA carboxylase, biotin carboxylase subunit: accC (BBR47_23310), BBR47_26920, yngH (BBR47_38590); acetyl-CoA carboxylase carboxyl transferase subunit alpha: accA (BBR47_13820), BBR47_31840; acetyl-CoA carboxylase carboxyl transferase subunit beta: accD (BBR47_13810); acetyl-CoA carboxylase biotin carboxyl carrier protein: accB (BBR47_23300), BBR47_26860, BBR47_26910, BBR47_38580.
- 3-Hydroxypropionyl-CoA <=> Propenoyl-CoA. 3-Hydroxypropionyl-CoA <=> Propenoyl-CoA + H2O (R03045, EC 4.2.1.116, 4.2.1.17). Catalysed by enoyl-CoA hydratase: paaF; 3-hydroxypropionyl-coenzyme A dehydratase: BBR47_38620.
- Propanoyl-CoA <=> (S)-Methylmalonyl-CoA. ATP + Propanoyl-CoA + HCO3- <=> ADP + Orthophosphate + (S)-Methylmalonyl-CoA (R01859, EC 6.4.1.3). Catalysed by propionyl-CoA carboxylase beta subunit: yqjD (BBR47_26900).
- (S)-Methylmalonyl-CoA <=> (R)-Methylmalonyl-CoA. (R)-Methylmalonyl-CoA <=> (S)-Methylmalonyl-CoA (R02765, EC 5.1.99.1). Catalysed by methylmalonyl-CoA/ethylmalonyl-CoA epimerase: BBR47_23730.
- (R)-Methylmalonyl-CoA <=> Succinyl-CoA (R00833, EC 5.4.99.2). Catalysed by methylmalonyl-CoA mutase: BBR47_26870, BBR47_26880.
- Crotonoyl-CoA <=> (S)-3-Hydroxybutanoyl-CoA. (S)-3-Hydroxybutanoyl-CoA <=> Crotonoyl-CoA + H2O (R03026, EC 4.2.1.17). Catalysed by enoyl-CoA hydratase: paaF; enoyl-CoA hydratase: fadB (BBR47_16690).
- (S)-3-Hydroxybutanoyl-CoA <=> Acetoacetyl-CoA. (S)-3-Hydroxybutanoyl-CoA + NAD+ <=> Acetoacetyl-CoA + NADH + H+ (R01975, EC 1.1.1.35). Catalysed by 3-hydroxyacyl-CoA dehydrogenase: fadN (BBR47_48990).
- Acetoacetyl-CoA <=> Acetyl-CoA. 2 Acetyl-CoA <=> CoA + Acetoacetyl-CoA (R00238, EC 2.3.1.16, 2.3.1.9). Catalysed by acetyl-CoA C-acetyltransferase: BBR47_16650, BBR47_21950, BBR47_49980, BBR47_54580, mmgA (BBR47_54990); acetyl-CoA acyltransferase: fadA.
- (R)-3-Hydroxybutanoyl-CoA <=> Crotonoyl-CoA. (R)-3-Hydroxybutanoyl-CoA <=> Crotonoyl-CoA + H2O (R03027, EC 4.2.1.55). Catalysed by 3-hydroxybutyryl-CoA dehydratase: BBR47_25820.
- (2S)-Ethylmalonyl-CoA <=> (2R)-Ethylmalonyl-CoA (R09979, EC 5.1.99.1). Catalysed by methylmalonyl-CoA/ethylmalonyl-CoA epimerase: BBR47_23730.
- Oxaloacetate + Acetyl-CoA <=> Citrate. Citrate + CoA <=> Acetyl-CoA + H2O + Oxaloacetate (R00351, EC 2.3.3.1, 2.3.3.5). Catalysed by citrate synthase: citA (BBR47_04310); 2-methylcitrate synthase: citZ.
- Isocitrate <=> Oxalosuccinate. Isocitrate + NADP+ <=> Oxalosuccinate + NADPH + H+ (R01899, EC 1.1.1.42). Catalysed by isocitrate dehydrogenase: icd.
- Oxalosuccinate <=> 2-Oxoglutarate. Oxalosuccinate <=> 2-Oxoglutarate + CO2 (R00268, EC 1.1.1.42). Catalysed by isocitrate dehydrogenase: icd.
- 2-Oxoglutarate <=> L-Glutamate. L-Glutamate + NADP+ + H2O <=> 2-Oxoglutarate + Ammonia + NADPH + H+ (R00248, EC 1.4.1.13). Catalysed by glutamate synthase (NADPH) large chain: gltA (BBR47_27260).
- 5-Aminopentanoate <=> 5-Oxopentanoate. 5-Aminopentanoate + 2-Oxoglutarate <=> 5-Oxopentanoate + L-Glutamate (R02274, EC 2.6.1.48). Catalysed by 4-aminobutyrate aminotransferase / (S)-3-amino-2-methylpropionate transaminase / 5-aminovalerate transaminase: gabT (BBR47_57540).
- 5-Oxopentanoate <=> Glutarate. 5-Oxopentanoate + NAD+ + H2O <=> Glutarate + NADH + H+ (R02401, EC 1.2.1.20). Catalysed by succinate-semialdehyde dehydrogenase / glutarate-semialdehyde dehydrogenase: gabD (BBR47_49840).
- L-Lysine <=> D-Lysine (R00460, EC 5.1.1.10). Catalysed by amino-acid racemase: racX (BBR47_33470), BBR47_45030.
- Glycine <=> L-Serine. 5,10-Methylenetetrahydrofolate + Glycine + H2O <=> Tetrahydrofolate + L-Serine (R00945, EC 2.1.2.1). Catalysed by glycine hydroxymethyltransferase: BBR47_27450, glyA (BBR47_54690).
- Hydroxypyruvate <=> D-Glycerate. D-Glycerate + NAD+ <=> Hydroxypyruvate + NADH + H+ (R01388, EC 1.1.1.26). Catalysed by glyoxylate reductase: tkrA (BBR47_47890).
- D-Glycerate <=> 2-Phospho-D-glycerate. D-Glycerate + ATP <=> 2-Phospho-D-glycerate + ADP (R08572, EC 2.7.1.165). Catalysed by glycerate 2-kinase: glxK (BBR47_04140).
- 2-Phospho-D-glycerate <=> Phosphoenolpyruvate. 2-Phospho-D-glycerate <=> Phosphoenolpyruvate + H2O (R00658, EC 4.2.1.11). Catalysed by enolase 1/2/3: eno (BBR47_52350).
- Acetate <=> Acetyl-CoA. ATP + Acetate + CoA <=> AMP + Diphosphate + Acetyl-CoA (R00235, EC 6.2.1.1). Catalysed by acetyl-CoA synthetase: acsA (BBR47_21120), BBR47_25890.
- Formate + Tetrahydrofolate <=> 10-Formyltetrahydrofolate. Tetrahydrofolate + Formate + ATP <=> ADP + Orthophosphate + 10-Formyltetrahydrofolate (R00943, EC 6.3.4.3). Catalysed by formate--tetrahydrofolate ligase: BBR47_56450.
- 10-Formyltetrahydrofolate <=> 5,10-Methenyltetrahydrofolate. 5,10-Methenyltetrahydrofolate + H2O <=> 10-Formyltetrahydrofolate + H+ (R01655, EC 3.5.4.9). Catalysed by methylenetetrahydrofolate dehydrogenase (NADP+) / methenyltetrahydrofolate cyclohydrolase: folD (BBR47_23370).
- 5,10-Methenyltetrahydrofolate <=> 5,10-Methylenetetrahydrofolate. 5,10-Methylenetetrahydrofolate + NADP+ <=> 5,10-Methenyltetrahydrofolate + NADPH (R01220, EC 1.5.1.5). Catalysed by methylenetetrahydrofolate dehydrogenase (NADP+) / methenyltetrahydrofolate cyclohydrolase: folD.
- 5,10-Methylenetetrahydrofolate <=> 5-Methyltetrahydrofolate. 5-Methyltetrahydrofolate + NAD+ <=> 5,10-Methylenetetrahydrofolate + NADH + H+ (R07168, EC 1.5.1.54). Catalysed by methionine synthase / methylenetetrahydrofolate reductase (NADH): BBR47_22040.
- L-Aspartate <=> 4-Phospho-L-aspartate. ATP + L-Aspartate <=> ADP + 4-Phospho-L-aspartate (R00480, EC 2.7.2.4). Catalysed by aspartate kinase: lysC (BBR47_16810), dapG (BBR47_34180), yclM (BBR47_48400).
- 4-Phospho-L-aspartate <=> L-Aspartate 4-semialdehyde. L-Aspartate 4-semialdehyde + Orthophosphate + NADP+ <=> 4-Phospho-L-aspartate + NADPH + H+ (R02291, EC 1.2.1.11). Catalysed by aspartate-semialdehyde dehydrogenase: asd (BBR47_34190).
- 2-Dehydro-3-deoxy-6-phospho-D-gluconate <=> Pyruvate + D-Glyceraldehyde 3-phosphate. 2-Dehydro-3-deoxy-6-phospho-D-gluconate <=> D-Glyceraldehyde 3-phosphate + Pyruvate (R05605, EC 4.1.2.14). Catalysed by 2-dehydro-3-deoxy-phosphogluconate aldolase: BBR47_31630.
- 3-Oxopropanoate <=> Acetyl-CoA. 3-Oxopropanoate + CoA + NAD+ <=> Acetyl-CoA + CO2 + NADH + H+ (R00705, EC 1.2.1.18, 1.2.1.27). Catalysed by malonate-semialdehyde dehydrogenase (acetylating) / methylmalonate-semialdehyde dehydrogenase: mmsA (BBR47_32460).

Name of this pathway: Microbial metabolism in diverse environments - Brevibacillus brevis
KEGG pathway bbe01120
Class: Pathway map
